reductive monocarboxylic acid cycle in an organism or community that the file does not name
Subsystem of L_lactis_310 (DriesClose/Validation-PaRMMoSaHN), a genome-scale metabolic model of an organism or community that the file does not name. It holds 3 reactions and 1 gene.

reaction | equation | compartment | EC | gene rule | PMID
propanoyl-CoA:formate C-propanoyltransferase | CoA + 2-Oxobutyrate => Formate + Propionyl-CoA | cytosol | 2.3.1.54 | MAHDIM_03740 | -
Acetyl-CoA:formate C-acetyltransferase | Pyruvate + CoA => Acetyl-CoA + Formate | cytosol | 2.3.1.54 | MAHDIM_03740 | -
pyruvate ferredoxin oxidoreductase | H+ + CO2 + Acetyl-CoA + 2 Reducedferredoxin <=> Pyruvate + CoA + 2 Oxidizedferredoxin | cytosol | 1.2.7.1 | - | -